Organism: Mus musculus
Category: Metabolic
Propagated by homology from PW037577

## Reactions among these elements
1. Dihydroxyacetone phosphate + NADH => Glycerol 3-phosphate + NAD; catalyst: Glycerol-3-phosphate dehydrogenase [NAD(+)], cytoplasmic (Gpd1)
2. Docosanoyl-CoA + Glycerol 3-phosphate => Coenzyme A + LysoPA(22:0/0:0); catalyst: Glycerol-3-phosphate acyltransferase (Gpam)
3. LysoPA(22:0/0:0) + Isooctadecanoyl-CoA => Coenzyme A + PA(22:0/i-18:0); catalyst: 1-Acyl-sn-glycerol-3-phosphate acyltransferase (Agpat2)
4. PA(22:0/i-18:0) + Water => DG(22:0/i-18:0/0:0) + Phosphate; catalyst: Phosphatidate phosphatase (Lpin1)
5. DG(22:0/i-18:0/0:0) + Isoheptadecanoyl-CoA => TG(22:0/i-18:0/i-17:0) + Coenzyme A; catalyst: Diacylglycerol O-acyltransferase

## Proteins
Glycerol-3-phosphate dehydrogenase [NAD(+)], cytoplasmic (Gpd1, P13707); Glycerol-3-phosphate dehydrogenase [NAD(+)], cytoplasmic (Gpd1, Q5DTS5); Glycerol-3-phosphate acyltransferase; 1-acyl-sn-glycerol-3-phosphate acyltransferase

## Genes in the diagram
Gpam, Agpat1, Lpin1, Dgat1

## Metabolites
Coenzyme A; DG(22:0/i-18:0/0:0); Dihydroxyacetone phosphate; Docosanoyl-CoA; Glycerol 3-phosphate; Hydrogen Ion; Isoheptadecanoyl-CoA; Isooctadecanoyl-CoA; LysoPA(22:0/0:0); NAD; NADH; PA(22:0/i-18:0); Phosphate; TG(22:0/i-18:0/i-17:0); Water

## Summary
A triglyceride (TG, triacylglycerol, TAG, or triacylglyceride) is an ester derived from glycerol and three fatty acids. Triglycerides are the main constituents of body fat in humans and other animals, as well as vegetable fat. They are also present in the blood to enable the bidirectional transference of adipose fat and blood glucose from the liver, and are a major component of human skin oils. (Wikipedia) De novo biosynthesis of triglycerides is also known as the phosphatidic acid pathway, and it is mainly associated with the liver and adipose tissue. All membrane-localized enzymes are coloured dark green in the image. First, dihydroxyacetone phosphate (or glycerone phosphate) from glycolysis is used by the cytosolic enzyme glycerol-3-phosphate dehydrogenase [NAD(+)] to synthesize sn-glycerol 3-phosphate. Second, the mitochondrial outer membrane enzyme glycerol-3-phosphate acyltransferase esterifies an acyl-group to the sn-1 position of sn-glycerol 3-phosphate to form 1-acyl-sn-glycerol 3-phosphate (lysophosphatidic acid or LPA). The next three steps are localized to the endoplasmic reticulum membrane. The enzyme 1-acyl-sn-glycerol-3-phosphate acyltransferase converts LPA into phosphatidic acid (1,2-diacyl-sn-glycerol 3-phosphate) by esterifying an acyl-group to the sn-2 position of the glycerol backbone. Next, magnesium-dependent phosphatidate phosphatase catalyzes the conversion of phosphatidic acid into diacylglycerol. Last, the enzyme diacylglycerol O-acyltransferase synthesizes triacylglycerol from diacylglycerol and a fatty acyl-CoA.

Pathway: De Novo Triacylglycerol Biosynthesis TG(22:0/i-18:0/i-17:0) (PW144077)